Metabolic pathways - Pseudomonas simiae PICF7 (part 3 of 6)
KEGG pathway pff01100
Organism: Pseudomonas simiae PICF7 (Prokaryotes > Bacteria > other Gammaproteobacteria > Pseudomonas)
Projected from a reference pathway through KEGG orthologs, so not all of it need apply to this organism.
Only part of this genome's gene assignments is listed here.

Arginine succinyltransferase pathway, arginine => glutamate (module M00879, complete in this genome):
3) N2-Succinyl-L-ornithine <=> N-Succinyl-L-glutamate 5-semialdehyde. N2-Succinyl-L-ornithine + 2-Oxoglutarate <=> N-Succinyl-L-glutamate 5-semialdehyde + L-Glutamate (R04217, EC 2.6.1.81). Catalysed by succinylornithine aminotransferase: argD (PFLUOLIPICF714840).
4) N-Succinyl-L-glutamate 5-semialdehyde <=> N-Succinyl-L-glutamate. N-Succinyl-L-glutamate 5-semialdehyde + NAD+ + H2O <=> N-Succinyl-L-glutamate + NADH + H+ (R05049, EC 1.2.1.71). Catalysed by succinylglutamic semialdehyde dehydrogenase: astD (PFLUOLIPICF714855).
5) N-Succinyl-L-glutamate <=> L-Glutamate. Reaction R00411.

Betaine degradation, bacteria, betaine => pyruvate (module M00975, complete in this genome):
1) Betaine <=> N,N-Dimethylglycine. Reaction R13016.
2) N,N-Dimethylglycine <=> Sarcosine. Reaction R01564 or R01565 or R13028.
3) Sarcosine <=> Glycine. Sarcosine + H2O + Oxygen <=> Glycine + Formaldehyde + Hydrogen peroxide (R00610, EC 1.5.3.1). Catalysed by sarcosine oxidase, subunit alpha: PFLUOLIPICF710605; sarcosine oxidase, subunit beta: PFLUOLIPICF710595; sarcosine oxidase, subunit gamma: PFLUOLIPICF710610. Alternatively: Sarcosine + Tetrahydrofolate + Oxygen <=> Glycine + 5,10-Methylenetetrahydrofolate + Hydrogen peroxide (R12967, EC 1.5.3.24). Catalysed by sarcosine oxidase, subunit alpha: PFLUOLIPICF710605; sarcosine oxidase, subunit beta: PFLUOLIPICF710595; sarcosine oxidase, subunit gamma: PFLUOLIPICF710610.
4) Glycine <=> L-Serine. Reaction R00945.
5) L-Serine <=> Pyruvate. L-Serine <=> Pyruvate + Ammonia (R00220, EC 4.3.1.17, 4.3.1.19). Catalysed by L-serine dehydratase: PFLUOLIPICF703160, PFLUOLIPICF714185; threonine dehydratase: PFLUOLIPICF709780, PFLUOLIPICF724730.

UDP-GlcNAc biosynthesis, prokaryotes, Fru-6P => UDP-GlcNAc (module M00909, complete in this genome):
1) D-Fructose 6-phosphate <=> D-Glucosamine 6-phosphate. Reaction R00768.
2) D-Glucosamine 6-phosphate <=> alpha-D-Glucosamine 1-phosphate. alpha-D-Glucosamine 1-phosphate <=> D-Glucosamine 6-phosphate (R02060, EC 5.4.2.10). Catalysed by phosphoglucosamine mutase: glmM (PFLUOLIPICF712445).
3) alpha-D-Glucosamine 1-phosphate <=> N-Acetyl-alpha-D-glucosamine 1-phosphate. Acetyl-CoA + alpha-D-Glucosamine 1-phosphate <=> CoA + N-Acetyl-alpha-D-glucosamine 1-phosphate (R05332, EC 2.3.1.157). Catalysed by bifunctional UDP-N-acetylglucosamine pyrophosphorylase / glucosamine-1-phosphate N-acetyltransferase: glmU (PFLUOLIPICF708345).
4) N-Acetyl-alpha-D-glucosamine 1-phosphate <=> UDP-N-acetyl-alpha-D-glucosamine. UTP + N-Acetyl-alpha-D-glucosamine 1-phosphate <=> Diphosphate + UDP-N-acetyl-alpha-D-glucosamine (R00416, EC 2.7.7.23). Catalysed by bifunctional UDP-N-acetylglucosamine pyrophosphorylase / glucosamine-1-phosphate N-acetyltransferase: glmU.

Cysteine biosynthesis, serine => cysteine (module M00021, complete in this genome):
1) L-Serine <=> O-Acetyl-L-serine. L-Serine + Acetyl-CoA <=> O-Acetyl-L-serine + CoA (R00586, EC 2.3.1.30). Catalysed by serine O-acetyltransferase: PFLUOLIPICF707095, PFLUOLIPICF713255, PFLUOLIPICF715505.
2) O-Acetyl-L-serine + Hydrogen sulfide <=> L-Cysteine. O-Acetyl-L-serine + Hydrogen sulfide <=> L-Cysteine + Acetate (R00897, EC 2.5.1.47). Catalysed by cysteine synthase: PFLUOLIPICF700695, PFLUOLIPICF701640.

Phenylalanine biosynthesis, chorismate => phenylpyruvate => phenylalanine (module M00024, complete in this genome):
1) Chorismate <=> Prephenate (R01715, EC 5.4.99.5). Catalysed by chorismate mutase: PFLUOLIPICF723440.
2) Prephenate <=> Phenylpyruvate. Reaction R01373.
3) Phenylpyruvate <=> L-Phenylalanine. L-Phenylalanine + 2-Oxoglutarate <=> Phenylpyruvate + L-Glutamate (R00694, EC 2.6.1.57). Catalysed by aromatic-amino-acid transaminase: PFLUOLIPICF717660.

Adenine ribonucleotide biosynthesis, IMP => ADP,ATP (module M00049, complete in this genome):
1) IMP <=> N6-(1,2-Dicarboxyethyl)-AMP. Reaction R01135.
2) N6-(1,2-Dicarboxyethyl)-AMP <=> AMP. N6-(1,2-Dicarboxyethyl)-AMP <=> Fumarate + AMP (R01083, EC 4.3.2.2). Catalysed by adenylosuccinate lyase: PFLUOLIPICF720065.
3) AMP => ADP. Reaction R00127 or R00333.
4) ADP <=> ATP. ATP + NDP <=> ADP + Nucleoside triphosphate (R00331, EC 2.7.4.6). Catalysed by nucleoside-diphosphate kinase: PFLUOLIPICF713300.

Entner-Doudoroff pathway, glucose-6P => glyceraldehyde-3P + pyruvate (module M00008, complete in this genome):
1) beta-D-Glucose 6-phosphate <=> D-Glucono-1,5-lactone 6-phosphate. beta-D-Glucose 6-phosphate + NADP+ <=> D-Glucono-1,5-lactone 6-phosphate + NADPH + H+ (R02736, EC 1.1.1.363, 1.1.1.49). Catalysed by glucose-6-phosphate 1-dehydrogenase: PFLUOLIPICF714440, PFLUOLIPICF724940.
2) D-Glucono-1,5-lactone 6-phosphate <=> 6-Phospho-D-gluconate. Reaction R02035.
3) 6-Phospho-D-gluconate <=> 2-Dehydro-3-deoxy-6-phospho-D-gluconate. 6-Phospho-D-gluconate <=> 2-Dehydro-3-deoxy-6-phospho-D-gluconate + H2O (R02036, EC 4.2.1.12). Catalysed by phosphogluconate dehydratase: PFLUOLIPICF713780.
4) 2-Dehydro-3-deoxy-6-phospho-D-gluconate <=> D-Glyceraldehyde 3-phosphate + Pyruvate. Reaction R05605.

Proline biosynthesis, glutamate => proline (module M00015, complete in this genome):
1) L-Glutamate <=> L-Glutamyl 5-phosphate. ATP + L-Glutamate <=> ADP + L-Glutamyl 5-phosphate (R00239, EC 2.7.2.11). Catalysed by glutamate 5-kinase: PFLUOLIPICF712930.
2) L-Glutamyl 5-phosphate <=> L-Glutamate 5-semialdehyde. L-Glutamate 5-semialdehyde + Orthophosphate + NADP+ <=> L-Glutamyl 5-phosphate + NADPH + H+ (R03313, EC 1.2.1.41). Catalysed by glutamate-5-semialdehyde dehydrogenase: proA (PFLUOLIPICF711730).
3) L-Glutamate 5-semialdehyde <=> (S)-1-Pyrroline-5-carboxylate. L-Glutamate 5-semialdehyde <=> (S)-1-Pyrroline-5-carboxylate + H2O (R03314). Non-enzymatic.
4) (S)-1-Pyrroline-5-carboxylate <=> L-Proline. Reaction R01251.

Assimilatory sulfate reduction, sulfate => H2S (module M00176, complete in this genome):
1) Sulfate <=> Adenylyl sulfate. ATP + Sulfate <=> Diphosphate + Adenylyl sulfate (R00529, EC 2.7.7.4). Catalysed by bifunctional enzyme CysN/CysC: PFLUOLIPICF704515; sulfate adenylyltransferase subunit 2: PFLUOLIPICF704520.
2) Adenylyl sulfate <=> 3'-Phosphoadenylyl sulfate. ATP + Adenylyl sulfate <=> ADP + 3'-Phosphoadenylyl sulfate (R00509, EC 2.7.1.25). Catalysed by adenylylsulfate kinase: PFLUOLIPICF727130; bifunctional enzyme CysN/CysC: PFLUOLIPICF704515.
3) 3'-Phosphoadenylyl sulfate <=> Sulfite. Reaction R02021.
4) Sulfite <=> Hydrogen sulfide. Reaction R00858 or R00859.

Lipoic acid biosynthesis, plants and bacteria, octanoyl-ACP => dihydrolipoyl-E2/H (module M00881, complete in this genome):
1) Octanoyl-[acp] <=> [Lipoyl-carrier protein E2]-N6-octanoyl-L-lysine. Octanoyl-[acp] + Lipoyl-carrier protein E2 <=> [Lipoyl-carrier protein E2]-N6-octanoyl-L-lysine + Acyl-carrier protein (R12427, EC 2.3.1.181). Catalysed by lipoyl(octanoyl) transferase: PFLUOLIPICF711780.
2) [Lipoyl-carrier protein E2]-N6-octanoyl-L-lysine <=> Enzyme N6-(dihydrolipoyl)lysine. Reaction R12423.
3) From the substrate of step 1: Octanoyl-[acp] <=> [Glycine cleavage system H]-N6-octanoyl-L-lysine. Octanoyl-[acp] + Glycine cleavage system H <=> [Glycine cleavage system H]-N6-octanoyl-L-lysine + Acyl-carrier protein (R12428, EC 2.3.1.181). Catalysed by lipoyl(octanoyl) transferase: PFLUOLIPICF711780.
4) [Glycine cleavage system H]-N6-octanoyl-L-lysine <=> Dihydrolipoylprotein. Reaction R12424.

Proline degradation, proline => glutamate (module M00970, complete in this genome):
1) L-Proline <=> (S)-1-Pyrroline-5-carboxylate. L-Proline + Quinone <=> (S)-1-Pyrroline-5-carboxylate + Hydroquinone (R01253, EC 1.5.5.2). Catalysed by RHH-type transcriptional regulator, proline utilization regulon repressor / proline dehydrogenase / delta 1-pyrroline-5-carboxylate dehydrogenase: putA (PFLUOLIPICF706065).
2) (S)-1-Pyrroline-5-carboxylate <=> L-Glutamate 5-semialdehyde. L-Glutamate 5-semialdehyde <=> (S)-1-Pyrroline-5-carboxylate + H2O (R03314). Non-enzymatic.
3) L-Glutamate 5-semialdehyde <=> L-Glutamate. L-Glutamate 5-semialdehyde + NADP+ + H2O <=> L-Glutamate + NADPH + H+ (R13148, EC 1.2.1.88). Catalysed by RHH-type transcriptional regulator, proline utilization regulon repressor / proline dehydrogenase / delta 1-pyrroline-5-carboxylate dehydrogenase: putA.

UDP-MurNAc biosynthesis, anhMurNAc => UDP-MurNAc (module M00996, complete in this genome):
1) 1,6-Anhydro-N-acetyl-beta-muramate <=> N-Acetylmuramic acid 6-phosphate. ATP + 1,6-Anhydro-N-acetyl-beta-muramate + H2O <=> ADP + N-Acetylmuramic acid 6-phosphate (R12755, EC 2.7.1.170). Catalysed by anhydro-N-acetylmuramic acid kinase: PFLUOLIPICF711140.
2) N-Acetylmuramic acid 6-phosphate <=> N-Acetylmuramate. Reaction R11785.
3) N-Acetylmuramate <=> N-Acetylmuramic acid alpha-1-phosphate. Reaction R11024.
4) N-Acetylmuramic acid alpha-1-phosphate <=> UDP-N-acetylmuramate. N-Acetylmuramic acid alpha-1-phosphate + UTP <=> UDP-N-acetylmuramate + Diphosphate (R11025, EC 2.7.7.99). Catalysed by N-acetyl-alpha-D-muramate 1-phosphate uridylyltransferase: PFLUOLIPICF711005.

Cobalamin biosynthesis, aerobic, uroporphyrinogen III => precorrin 2 => cobyrinate a,c-diamide (module M00925, partly present):
1) Uroporphyrinogen III <=> Precorrin 2. Reaction R03194 (PFLUOLIPICF720150, PFLUOLIPICF715575, PFLUOLIPICF709270), as in step 6 of module M00846.
2) Precorrin 2 <=> Precorrin 3A. S-Adenosyl-L-methionine + Precorrin 2 <=> S-Adenosyl-L-homocysteine + Precorrin 3A + H+ (R03948, EC 2.1.1.130). Catalysed by precorrin-2/cobalt-factor-2 C20-methyltransferase: PFLUOLIPICF705340.
3) Precorrin 3A <=> Precorrin 3B. Precorrin 3A + Oxygen + NADH + H+ <=> Precorrin 3B + NAD+ + H2O (R05217, EC 1.14.13.83). Catalysed by precorrin-3B synthase: PFLUOLIPICF705350.
4) Precorrin 3B <=> Precorrin 4. S-Adenosyl-L-methionine + Precorrin 3B <=> S-Adenosyl-L-homocysteine + Precorrin 4 (R05180, EC 2.1.1.131). Catalysed by cobalt-precorrin 5A hydrolase / cobalt-factor III methyltransferase / precorrin-3B C17-methyltransferase: PFLUOLIPICF705335.
5) Precorrin 4 <=> Precorrin 5. S-Adenosyl-L-methionine + Precorrin 4 <=> S-Adenosyl-L-homocysteine + Precorrin 5 (R05181, EC 2.1.1.133). Catalysed by precorrin-4/cobalt-precorrin-4 C11-methyltransferase: PFLUOLIPICF725065.
6) Precorrin 5 <=> Precorrin 6X. Precorrin 6X + Acetate + S-Adenosyl-L-homocysteine <=> Precorrin 5 + S-Adenosyl-L-methionine + H2O (R05219, EC 2.1.1.152). Catalysed by precorrin-6A synthase: PFLUOLIPICF725990.
7) Precorrin 6X <=> Precorrin 6Y. Precorrin 6Y + NADP+ <=> Precorrin 6X + NADPH + H+ (R05150, EC 1.3.1.54). Catalysed by precorrin-6A/cobalt-precorrin-6A reductase: PFLUOLIPICF705360.
8) Precorrin 6Y <=> Precorrin 8X. 2 S-Adenosyl-L-methionine + Precorrin 6Y <=> 2 S-Adenosyl-L-homocysteine + Precorrin 8X + CO2 (R05149, EC 2.1.1.132). Catalysed by precorrin-6B C5,15-methyltransferase / cobalt-precorrin-6B C5,C15-methyltransferase: PFLUOLIPICF705355.
9) Precorrin 8X <=> Hydrogenobyrinate (R05177, EC 5.4.99.61). Catalysed by precorrin-8X/cobalt-precorrin-8 methylmutase: cobH (PFLUOLIPICF705345).
10) Hydrogenobyrinate <=> Hydrogenobyrinate a,c diamide. Hydrogenobyrinate + 2 L-Glutamine + 2 ATP + 2 H2O <=> Hydrogenobyrinate a,c diamide + 2 Orthophosphate + 2 L-Glutamate + 2 ADP (R05224, EC 6.3.5.9). Catalysed by cobyrinic acid a,c-diamide synthase: PFLUOLIPICF716275.
11) Hydrogenobyrinate a,c diamide <=> Cob(II)yrinate a,c diamide. Hydrogenobyrinate a,c diamide + Cobalt ion + ATP + H2O <=> Cob(II)yrinate a,c diamide + Orthophosphate + ADP + H+ (R05227, EC 6.6.1.2). Catalysed by cobaltochelatase CobN: PFLUOLIPICF725040.

Cobalamin biosynthesis, anaerobic, uroporphyrinogen III => sirohydrochlorin => cobyrinate a,c-diamide (module M00924, partly present):
1) Uroporphyrinogen III <=> Precorrin 2. Reaction R03194 (PFLUOLIPICF720150, PFLUOLIPICF715575, PFLUOLIPICF709270), as in step 6 of module M00846.
2) Precorrin 2 <=> Sirohydrochlorin. Reaction R03947 (PFLUOLIPICF720150), as in step 7 of module M00846.
3) Sirohydrochlorin <=> Cobalt-sirohydrochlorin. Reaction R05807.
4) Cobalt-sirohydrochlorin <=> Cobalt-factor III. Cobalt-sirohydrochlorin + S-Adenosyl-L-methionine <=> Cobalt-factor III + S-Adenosyl-L-homocysteine (R05808, EC 2.1.1.151). Catalysed by precorrin-2/cobalt-factor-2 C20-methyltransferase: PFLUOLIPICF705340.
5) Cobalt-factor III <=> Cobalt-precorrin 4. S-Adenosyl-L-methionine + Cobalt-factor III + Reduced acceptor <=> S-Adenosyl-L-homocysteine + Cobalt-precorrin 4 + Acceptor (R11580, EC 2.1.1.272). Catalysed by cobalt-precorrin 5A hydrolase / cobalt-factor III methyltransferase / precorrin-3B C17-methyltransferase: PFLUOLIPICF705335.
6) Cobalt-precorrin 4 <=> Cobalt-precorrin 5A. Cobalt-precorrin 4 + S-Adenosyl-L-methionine <=> Cobalt-precorrin 5A + S-Adenosyl-L-homocysteine (R05810, EC 2.1.1.271). Catalysed by precorrin-4/cobalt-precorrin-4 C11-methyltransferase: PFLUOLIPICF725065.
7) Cobalt-precorrin 5A <=> Cobalt-precorrin 5B. Cobalt-precorrin 5A + H2O <=> Cobalt-precorrin 5B + Acetaldehyde (R07772, EC 3.7.1.12). Catalysed by cobalt-precorrin 5A hydrolase: PFLUOLIPICF725060; cobalt-precorrin 5A hydrolase / cobalt-factor III methyltransferase / precorrin-3B C17-methyltransferase: PFLUOLIPICF705335.
8) Cobalt-precorrin 5B <=> Cobalt-precorrin 6. Reaction R07773.
9) Cobalt-precorrin 6 <=> Cobalt-dihydro-precorrin 6. Cobalt-precorrin 6 + NADH + H+ <=> Cobalt-dihydro-precorrin 6 + NAD+ (R05812, EC 1.3.1.106). Catalysed by precorrin-6A/cobalt-precorrin-6A reductase: PFLUOLIPICF705360.
10) Cobalt-dihydro-precorrin 6 <=> Cobalt-precorrin 7. Cobalt-dihydro-precorrin 6 + S-Adenosyl-L-methionine <=> Cobalt-precorrin 7 + S-Adenosyl-L-homocysteine + CO2 (R07774, EC 2.1.1.196). Catalysed by precorrin-6B C5,15-methyltransferase / cobalt-precorrin-6B C5,C15-methyltransferase: PFLUOLIPICF705355.
11) Cobalt-precorrin 7 <=> Cobalt-precorrin 8. Cobalt-precorrin 7 + S-Adenosyl-L-methionine <=> Cobalt-precorrin 8 + S-Adenosyl-L-homocysteine (R07775, EC 2.1.1.289). Catalysed by precorrin-6B C5,15-methyltransferase / cobalt-precorrin-6B C5,C15-methyltransferase: PFLUOLIPICF705355.
12) Cobalt-precorrin 8 <=> Cobyrinate (R05814, EC 5.4.99.60). Catalysed by precorrin-8X/cobalt-precorrin-8 methylmutase: cobH.
13) Cobyrinate <=> Cob(II)yrinate a,c diamide. Cobyrinate + 2 L-Glutamine + 2 ATP + 2 H2O <=> Cob(II)yrinate a,c diamide + 2 L-Glutamate + 2 ADP + 2 Orthophosphate (R05815, EC 6.3.5.11). Catalysed by cobyrinic acid a,c-diamide synthase: PFLUOLIPICF716275.

KDO2-lipid A biosynthesis, Raetz pathway, LpxL-LpxM type (module M00060, partly present):
1) UDP-N-acetyl-alpha-D-glucosamine <=> UDP-3-O-(3-hydroxytetradecanoyl)-N-acetylglucosamine. (3R)-3-Hydroxytetradecanoyl-[acyl-carrier protein] + UDP-N-acetyl-alpha-D-glucosamine <=> Acyl-carrier protein + UDP-3-O-(3-hydroxytetradecanoyl)-N-acetylglucosamine (R04567, EC 2.3.1.129). Catalysed by UDP-N-acetylglucosamine acyltransferase: PFLUOLIPICF701965.
2) UDP-3-O-(3-hydroxytetradecanoyl)-N-acetylglucosamine <=> UDP-3-O-(3-hydroxytetradecanoyl)-D-glucosamine. UDP-3-O-(3-hydroxytetradecanoyl)-N-acetylglucosamine + H2O <=> UDP-3-O-(3-hydroxytetradecanoyl)-D-glucosamine + Acetate (R04587, EC 3.5.1.108). Catalysed by UDP-3-O-[3-hydroxymyristoyl] N-acetylglucosamine deacetylase: lpxC (PFLUOLIPICF703565).
3) UDP-3-O-(3-hydroxytetradecanoyl)-D-glucosamine <=> UDP-2,3-bis(3-hydroxytetradecanoyl)glucosamine. UDP-3-O-(3-hydroxytetradecanoyl)-D-glucosamine + (3R)-3-Hydroxytetradecanoyl-[acyl-carrier protein] <=> UDP-2,3-bis(3-hydroxytetradecanoyl)glucosamine + Acyl-carrier protein (R04550, EC 2.3.1.191). Catalysed by UDP-3-O-[3-hydroxymyristoyl] glucosamine N-acyltransferase: PFLUOLIPICF701975.
4) UDP-2,3-bis(3-hydroxytetradecanoyl)glucosamine <=> Lipid X. Reaction R04549.
5) UDP-2,3-bis(3-hydroxytetradecanoyl)glucosamine + Lipid X <=> Lipid A disaccharide. UDP-2,3-bis(3-hydroxytetradecanoyl)glucosamine + Lipid X <=> UDP + Lipid A disaccharide (R04606, EC 2.4.1.182). Catalysed by lipid-A-disaccharide synthase: PFLUOLIPICF701960.
6) Lipid A disaccharide <=> 2,3,2'3'-Tetrakis(3-hydroxytetradecanoyl)-D-glucosaminyl-1,6-beta-D-glucosamine 1,4'-bisphosphate. ATP + Lipid A disaccharide <=> ADP + 2,3,2'3'-Tetrakis(3-hydroxytetradecanoyl)-D-glucosaminyl-1,6-beta-D-glucosamine 1,4'-bisphosphate (R04657, EC 2.7.1.130). Catalysed by tetraacyldisaccharide 4'-kinase: PFLUOLIPICF720280.
7) 2,3,2'3'-Tetrakis(3-hydroxytetradecanoyl)-D-glucosaminyl-1,6-beta-D-glucosamine 1,4'-bisphosphate <=> 3-Deoxy-D-manno-octulosonyl-lipid IV(A). Reaction R04658.
8) 3-Deoxy-D-manno-octulosonyl-lipid IV(A) <=> KDO2-lipid IVA. Reaction R05074.
9) KDO2-lipid IVA <=> Lauroyl-KDO2-lipid IV(A). Dodecanoyl-[acyl-carrier protein] + KDO2-lipid IVA <=> Lauroyl-KDO2-lipid IV(A) + Acyl-carrier protein (R05146, EC 2.3.1.241). Catalysed by Kdo2-lipid IVA lauroyltransferase/acyltransferase: PFLUOLIPICF716880.
10) Lauroyl-KDO2-lipid IV(A) <=> KDO2-lipid A. Reaction R05075.

Pimeloyl-ACP biosynthesis, BioC-BioH pathway, malonyl-ACP => pimeloyl-ACP (module M00572, partly present):
1) Malonyl-[acyl-carrier protein] <=> Malonyl-[acp] methyl ester. Reaction R09543.
2) Malonyl-[acp] methyl ester <=> 3-Ketoglutaryl-[acp] methyl ester. Malonyl-[acp] methyl ester + Malonyl-[acyl-carrier protein] <=> 3-Ketoglutaryl-[acp] methyl ester + CO2 + Acyl-carrier protein (R10115, EC 2.3.1.179, 2.3.1.41). Catalysed by 3-oxoacyl-[acyl-carrier-protein] synthase I: PFLUOLIPICF706195; 3-oxoacyl-[acyl-carrier-protein] synthase II: PFLUOLIPICF715115.
3) 3-Ketoglutaryl-[acp] methyl ester <=> 3-Hydroxyglutaryl-[acp] methyl ester. 3-Ketoglutaryl-[acp] methyl ester + NADPH + H+ <=> 3-Hydroxyglutaryl-[acp] methyl ester + NADP+ (R10116, EC 1.1.1.100). Catalysed by 3-oxoacyl-[acyl-carrier protein] reductase: PFLUOLIPICF702965, fabG.
4) 3-Hydroxyglutaryl-[acp] methyl ester <=> Enoylglutaryl-[acp] methyl ester. 3-Hydroxyglutaryl-[acp] methyl ester <=> Enoylglutaryl-[acp] methyl ester + H2O (R10117, EC 4.2.1.59). Catalysed by 3-hydroxyacyl-[acyl-carrier-protein] dehydratase: PFLUOLIPICF701970.
5) Enoylglutaryl-[acp] methyl ester <=> Glutaryl-[acp] methyl ester. Reaction R10118.
6) Glutaryl-[acp] methyl ester <=> 3-Ketopimeloyl-[acp] methyl ester. Glutaryl-[acp] methyl ester + Malonyl-[acyl-carrier protein] <=> 3-Ketopimeloyl-[acp] methyl ester + CO2 + Acyl-carrier protein (R10119, EC 2.3.1.179, 2.3.1.41). Catalysed by 3-oxoacyl-[acyl-carrier-protein] synthase I: PFLUOLIPICF706195; 3-oxoacyl-[acyl-carrier-protein] synthase II: PFLUOLIPICF715115.
7) 3-Ketopimeloyl-[acp] methyl ester <=> 3-Hydroxypimeloyl-[acp] methyl ester. 3-Ketopimeloyl-[acp] methyl ester + NADPH + H+ <=> 3-Hydroxypimeloyl-[acp] methyl ester + NADP+ (R10120, EC 1.1.1.100). Catalysed by 3-oxoacyl-[acyl-carrier protein] reductase: PFLUOLIPICF702965, fabG.
8) 3-Hydroxypimeloyl-[acp] methyl ester <=> Enoylpimeloyl-[acp] methyl ester. 3-Hydroxypimeloyl-[acp] methyl ester <=> Enoylpimeloyl-[acp] methyl ester + H2O (R10121, EC 4.2.1.59). Catalysed by 3-hydroxyacyl-[acyl-carrier-protein] dehydratase: PFLUOLIPICF701970.
9) Enoylpimeloyl-[acp] methyl ester <=> Pimeloyl-[acyl-carrier protein] methyl ester. Reaction R10122.
10) Pimeloyl-[acyl-carrier protein] methyl ester <=> Pimeloyl-[acyl-carrier protein]. Reaction R09725.

Lysine degradation, bacteria, L-lysine => D-lysine => succinate (module M00960, partly present):
1) L-Lysine <=> D-Lysine (R00460, EC 5.1.1.10). Catalysed by amino-acid racemase: PFLUOLIPICF722725.
2) D-Lysine <=> 6-Amino-2-oxohexanoate. Reaction R13034.
3) 6-Amino-2-oxohexanoate <=> Delta1-Piperideine-2-carboxylate. 6-Amino-2-oxohexanoate <=> Delta1-Piperideine-2-carboxylate + H2O (R04175). Non-enzymatic.
4) Delta1-Piperideine-2-carboxylate <=> L-Pipecolate. L-Pipecolate + NADP+ <=> Delta1-Piperideine-2-carboxylate + NADPH + H+ (R02203, EC 1.5.1.21). Catalysed by delta1-piperideine-2-carboxylate reductase: PFLUOLIPICF724880.
5) L-Pipecolate <=> (S)-2,3,4,5-Tetrahydropyridine-2-carboxylate. (S)-2,3,4,5-Tetrahydropyridine-2-carboxylate <=> L-Pipecolate (R08414). Catalysed by L-pipecolate oxidase: PFLUOLIPICF705600.
6) (S)-2,3,4,5-Tetrahydropyridine-2-carboxylate <=> L-2-Aminoadipate 6-semialdehyde. Reaction R02317.
7) L-2-Aminoadipate 6-semialdehyde <=> L-2-Aminoadipate (R13037). Catalysed by L-aminoadipate-semialdehyde dehydrogenase: PFLUOLIPICF705605.
8) L-2-Aminoadipate <=> 2-Oxoadipate. L-2-Aminoadipate + 2-Oxoglutarate <=> 2-Oxoadipate + L-Glutamate (R01939, EC 2.6.1.39). Catalysed by 2-aminoadipate transaminase: PFLUOLIPICF713120.
9) 2-Oxoadipate <=> (R)-2-Hydroxyglutarate. 2-Oxoadipate + Oxygen <=> (R)-2-Hydroxyglutarate + CO2 (R13011, EC 1.13.11.93). Catalysed by 2-oxoadipate dioxygenase/decarboxylase: PFLUOLIPICF721035.
10) (R)-2-Hydroxyglutarate <=> 2-Oxoglutarate. Reaction R13036.
11) 2-Oxoglutarate <=> Succinate. Reaction R12216.

NAD biosynthesis, aspartate => quinolinate => NAD (module M00115, partly present):
1) L-Aspartate <=> Iminoaspartate. L-Aspartate + Oxygen <=> Iminoaspartate + Hydrogen peroxide (R00481, EC 1.4.3.16). Catalysed by L-aspartate oxidase: PFLUOLIPICF701090.
2) Iminoaspartate <=> Quinolinate. Quinolinate + 2 H2O + Orthophosphate <=> Iminoaspartate + Glycerone phosphate (R04292, EC 2.5.1.72). Catalysed by quinolinate synthase: PFLUOLIPICF714165.
3) Quinolinate <=> Nicotinate D-ribonucleotide. Reaction R03348.
4) Nicotinate D-ribonucleotide <=> Deamino-NAD+. ATP + Nicotinate D-ribonucleotide <=> Diphosphate + Deamino-NAD+ (R03005, EC 2.7.7.18). Catalysed by nicotinate-nucleotide adenylyltransferase: PFLUOLIPICF711735.
5) Deamino-NAD+ <=> NAD+. ATP + Deamino-NAD+ + Ammonia <=> AMP + Diphosphate + NAD+ (R00189, EC 6.3.1.5). Catalysed by NAD+ synthase: PFLUOLIPICF705620, PFLUOLIPICF725850.

GABA (gamma-Aminobutyrate) shunt (module M00027, partly present):
1) L-Glutamate <=> 4-Aminobutanoate. Reaction R00261.
2) 4-Aminobutanoate <=> Succinate semialdehyde. 4-Aminobutanoate + 2-Oxoglutarate <=> Succinate semialdehyde + L-Glutamate (R01648, EC 2.6.1.19). Catalysed by 4-aminobutyrate aminotransferase / (S)-3-amino-2-methylpropionate transaminase / 5-aminovalerate transaminase: PFLUOLIPICF702725; 5-aminovalerate/4-aminobutyrate aminotransferase: PFLUOLIPICF707305.
3) Succinate semialdehyde <=> Succinate. Succinate semialdehyde + NAD+ + H2O <=> Succinate + NADH + H+ (R00713, EC 1.2.1.16, 1.2.1.24). Catalysed by succinate-semialdehyde dehydrogenase / glutarate-semialdehyde dehydrogenase: gabD; succinate-semialdehyde dehydrogenase: PFLUOLIPICF717645. Alternatively: Succinate semialdehyde + NADP+ + H2O <=> Succinate + NADPH + H+ (R00714, EC 1.2.1.16, 1.2.1.79). Catalysed by succinate-semialdehyde dehydrogenase / glutarate-semialdehyde dehydrogenase: gabD; succinate-semialdehyde dehydrogenase: PFLUOLIPICF717645.

C10-C20 isoprenoid biosynthesis, bacteria (module M00364, partly present):
1) Dimethylallyl diphosphate + Isopentenyl diphosphate <=> Geranyl diphosphate. Dimethylallyl diphosphate + Isopentenyl diphosphate <=> Diphosphate + Geranyl diphosphate (R01658, EC 2.5.1.1). Catalysed by geranylgeranyl diphosphate synthase, type II: PFLUOLIPICF711600.
2) Geranyl diphosphate + Isopentenyl diphosphate <=> trans,trans-Farnesyl diphosphate. Geranyl diphosphate + Isopentenyl diphosphate <=> Diphosphate + trans,trans-Farnesyl diphosphate (R02003, EC 2.5.1.10). Catalysed by geranylgeranyl diphosphate synthase, type II: PFLUOLIPICF711600.
3) trans,trans-Farnesyl diphosphate + Isopentenyl diphosphate <=> Geranylgeranyl diphosphate. trans,trans-Farnesyl diphosphate + Isopentenyl diphosphate <=> Diphosphate + Geranylgeranyl diphosphate (R02061, EC 2.5.1.29). Catalysed by geranylgeranyl diphosphate synthase, type II: PFLUOLIPICF711600.

Guanine ribonucleotide biosynthesis, IMP => GDP,GTP (module M00050, partly present):
1) IMP <=> Xanthosine 5'-phosphate. Reaction R01130.
2) Xanthosine 5'-phosphate <=> GMP. ATP + Xanthosine 5'-phosphate + Ammonia <=> AMP + Diphosphate + GMP (R01230, EC 6.3.5.2). Catalysed by GMP synthase (glutamine-hydrolysing): guaA (PFLUOLIPICF713395). Alternatively: ATP + Xanthosine 5'-phosphate + L-Glutamine + H2O <=> AMP + Diphosphate + GMP + L-Glutamate (R01231, EC 6.3.5.2). Catalysed by GMP synthase (glutamine-hydrolysing): guaA.
3) GMP <=> GDP. Reaction R00332.
4) GDP <=> GTP. ATP + GDP <=> ADP + GTP (R00330, EC 2.7.4.6). Catalysed by nucleoside-diphosphate kinase: PFLUOLIPICF713300.

Tyrosine degradation, tyrosine => homogentisate (module M00044, partly present):
1) L-Tyrosine <=> 3-(4-Hydroxyphenyl)pyruvate. L-Tyrosine + 2-Oxoglutarate <=> 3-(4-Hydroxyphenyl)pyruvate + L-Glutamate (R00734, EC 2.6.1.57). Catalysed by aromatic-amino-acid transaminase: PFLUOLIPICF717660.
2) 3-(4-Hydroxyphenyl)pyruvate <=> Homogentisate. 3-(4-Hydroxyphenyl)pyruvate + Oxygen <=> Homogentisate + CO2 (R02521, EC 1.13.11.27). Catalysed by 4-hydroxyphenylpyruvate dioxygenase: PFLUOLIPICF722660.
3) Homogentisate <=> 4-Maleylacetoacetate. Reaction R02519.
4) 4-Maleylacetoacetate <=> 4-Fumarylacetoacetate (R03181, EC 5.2.1.2). Catalysed by maleylacetoacetate isomerase: PFLUOLIPICF703210.
5) 4-Fumarylacetoacetate <=> Acetoacetate + Fumarate. Reaction R01364.

Isoleucine biosynthesis, pyruvate => 2-oxobutanoate (module M00535, partly present):
1) Pyruvate <=> (R)-2-Methylmalate. Reaction R07399.
2) (R)-2-Methylmalate <=> 2-Methylmaleate. (R)-2-Methylmalate <=> 2-Methylmaleate + H2O (R03896, EC 4.2.1.35). Catalysed by 3-isopropylmalate/(R)-2-methylmalate dehydratase large subunit: PFLUOLIPICF717740, PFLUOLIPICF727460; 3-isopropylmalate/(R)-2-methylmalate dehydratase small subunit: PFLUOLIPICF717745, PFLUOLIPICF727455.
3) 2-Methylmaleate <=> D-erythro-3-Methylmalate. 2-Methylmaleate + H2O <=> D-erythro-3-Methylmalate (R03898, EC 4.2.1.35). Catalysed by 3-isopropylmalate/(R)-2-methylmalate dehydratase large subunit: PFLUOLIPICF717740, PFLUOLIPICF727460; 3-isopropylmalate/(R)-2-methylmalate dehydratase small subunit: PFLUOLIPICF717745, PFLUOLIPICF727455.
4) D-erythro-3-Methylmalate <=> 2-Oxobutanoate. 2-Oxobutanoate + CO2 + NADH + H+ <=> D-erythro-3-Methylmalate + NAD+ (R00994, EC 1.1.1.85). Catalysed by 3-isopropylmalate dehydrogenase: PFLUOLIPICF717755.

Glycine cleavage system (module M00621, partly present):
1) Glycine + Lipoylprotein <=> [Protein]-S8-aminomethyldihydrolipoyllysine + CO2. Reaction R03425.
2) [Protein]-S8-aminomethyldihydrolipoyllysine + Tetrahydrofolate <=> Dihydrolipoylprotein + 5,10-Methylenetetrahydrofolate + Ammonia (R04125, EC 2.1.2.10). Catalysed by glycine cleavage system T protein (aminomethyltransferase): gcvT (PFLUOLIPICF714180).
3) Dihydrolipoylprotein <=> Lipoylprotein. Dihydrolipoylprotein + NAD+ <=> Lipoylprotein + NADH + H+ (R03815, EC 1.8.1.4). Catalysed by dihydrolipoyl dehydrogenase: PFLUOLIPICF718795, PFLUOLIPICF727955.
4) From the substrate of step 2: Glycine + Tetrahydrofolate <=> Ammonia + 5,10-Methylenetetrahydrofolate. Glycine + Tetrahydrofolate + NAD+ <=> 5,10-Methylenetetrahydrofolate + Ammonia + CO2 + NADH + H+ (R01221, EC 1.4.1.27). Catalysed by dihydrolipoyl dehydrogenase: PFLUOLIPICF718795, PFLUOLIPICF727955; glycine cleavage system T protein (aminomethyltransferase): gcvT.

Glutathione biosynthesis, glutamate => glutathione (module M00118, partly present):
1) L-Glutamate <=> gamma-L-Glutamyl-L-cysteine. ATP + L-Glutamate + L-Cysteine <=> ADP + Orthophosphate + gamma-L-Glutamyl-L-cysteine (R00894, EC 6.3.2.2). Catalysed by glutamate---cysteine ligase / carboxylate-amine ligase: PFLUOLIPICF723900.
2) gamma-L-Glutamyl-L-cysteine <=> Glutathione. ATP + gamma-L-Glutamyl-L-cysteine + Glycine <=> ADP + Orthophosphate + Glutathione (R00497, EC 6.3.2.3). Catalysed by glutathione synthase: PFLUOLIPICF710105.

Guanine ribonucleotide degradation, GMP => Urate (module M00959, partly present):
1) GMP <=> Guanosine. GMP + H2O <=> Guanosine + Orthophosphate (R01227, EC 3.1.3.5, 3.1.3.-). Catalysed by 5'-nucleotidase: PFLUOLIPICF728410; 5'/3'-nucleotidase: PFLUOLIPICF701885; GMP/IMP 5'-nucleotidase: PFLUOLIPICF706925.
2) Guanosine <=> Guanine. Guanosine + Orthophosphate <=> Guanine + alpha-D-Ribose 1-phosphate (R02147, EC 2.4.2.1). Catalysed by purine/pyrimidine-nucleoside phosphorylase: PFLUOLIPICF716730.
3) Guanine <=> Xanthine. Reaction R01676.
4) Xanthine <=> Urate. Reaction R02103 or R02107.

Dimethylsulfoniopropionate (DMSP) degradation, demethylation pathway, DMSP => methanethiol (module M00990, partly present):
1) S,S-Dimethyl-beta-propiothetin <=> 3-(Methylthio)propanoate. Reaction R10333.
2) 3-(Methylthio)propanoate <=> 3-(Methylthio)propanoyl-CoA. Reaction R10820.
3) 3-(Methylthio)propanoyl-CoA <=> 3-(Methylthio)acryloyl-CoA. 3-(Methylthio)propanoyl-CoA + Acceptor <=> 3-(Methylthio)acryloyl-CoA + Reduced acceptor (R11130, EC 1.3.99.41). Catalysed by 3-(methylsulfanyl)propanoyl-CoA dehydrogenase: PFLUOLIPICF710810, PFLUOLIPICF710820.
4) 3-(Methylthio)acryloyl-CoA <=> Methanethiol + Acetaldehyde. 3-(Methylthio)acryloyl-CoA + 2 H2O <=> Acetaldehyde + Methanethiol + CoA + CO2 (R10936, EC 4.2.1.155). Catalysed by (methylthio)acryloyl-CoA hydratase: PFLUOLIPICF725950.
